Organism: Homo sapiens
Category: Metabolite Pathway / Metabolic

Steps:
1. NADH + Dihydroxyacetone phosphate + Hydrogen Ion => NAD + Glycerol 3-phosphate; enzyme: Glycerol-3-phosphate dehydrogenase [NAD(+)], cytoplasmic (GPD1)
2. Myristoleoyl-CoA + Glycerol 3-phosphate => Coenzyme A + LPA(14:1(9Z)/0:0); enzyme: Glycerol-3-phosphate acyltransferase 1, mitochondrial (GPAM)
3. LPA(14:1(9Z)/0:0) + cis-Vaccenoyl-CoA => Coenzyme A + PA(14:1(9Z)/18:1(11Z)); enzyme: 1-acyl-sn-glycerol-3-phosphate acyltransferase alpha (AGPAT1)
4. Water + PA(14:1(9Z)/18:1(11Z)) => DG(14:1(9Z)/18:1(11Z)/0:0) + Phosphate; enzyme: Phosphatidate phosphatase LPIN1 (LPIN1)
5. DG(14:1(9Z)/18:1(11Z)/0:0) + Docosadienoyl-CoA => Coenzyme A + TG(14:1(9Z)/18:1(11Z)/22:2(13Z,16Z)); enzyme: Diacylglycerol O-acyltransferase 1 (DGAT1)

Linked pathways:
Glycolysis via Dihydroxyacetone phosphate

Proteins:
Glycerol-3-phosphate acyltransferase 1, mitochondrial (GPAM, Q9HCL2); Glycerol-3-phosphate dehydrogenase [NAD(+)], cytoplasmic (GPD1, P21695); 1-acyl-sn-glycerol-3-phosphate acyltransferase alpha (AGPAT1, Q99943); Diacylglycerol O-acyltransferase 1 (DGAT1, O75907); Phosphatidate phosphatase LPIN1 (LPIN1, Q14693)

Metabolites:
Coenzyme A; DG(14:1(9Z)/18:1(11Z)/0:0); Dihydroxyacetone phosphate; Docosadienoyl-CoA; Glycerol 3-phosphate; Hydrogen Ion; LPA(14:1(9Z)/0:0); Myristoleoyl-CoA; NAD; NADH; PA(14:1(9Z)/18:1(11Z)); Phosphate; TG(14:1(9Z)/18:1(11Z)/22:2(13Z,16Z)); Water; cis-Vaccenoyl-CoA

Summary:
A triglyceride (TG, triacylglycerol, TAG, or triacylglyceride) is an ester derived from glycerol and three fatty acids. Triglycerides are the main constituents of body fat in humans and other animals, as well as vegetable fat. They are also present in the blood to enable the bidirectional transference of adipose fat and blood glucose from the liver, and are a major component of human skin oils. (Wikipedia) De novo biosynthesis of triglycerides is also known as the phosphatidic acid pathway, and it is mainly associated with the liver and adipose tissue. All membrane-localized enzymes are coloured dark green in the image. First, dihydroxyacetone phosphate (or glycerone phosphate) from glycolysis is used by the cytosolic enzyme glycerol-3-phosphate dehydrogenase [NAD(+)] to synthesize sn-glycerol 3-phosphate. Second, the mitochondrial outer membrane enzyme glycerol-3-phosphate acyltransferase esterifies an acyl-group to the sn-1 position of sn-glycerol 3-phosphate to form 1-acyl-sn-glycerol 3-phosphate (lysophosphatidic acid or LPA). The next three steps are localized to the endoplasmic reticulum membrane. The enzyme 1-acyl-sn-glycerol-3-phosphate acyltransferase converts LPA into phosphatidic acid (1,2-diacyl-sn-glycerol 3-phosphate) by esterifying an acyl-group to the sn-2 position of the glycerol backbone. Next, magnesium-dependent phosphatidate phosphatase catalyzes the conversion of phosphatidic acid into diacylglycerol. Last, the enzyme diacylglycerol O-acyltransferase synthesizes triacylglycerol from diacylglycerol and a fatty acyl-CoA.

References:
PMID 18238778, PMID 21873652, PMID 16214399, PMID 8944226, PMID 24549054, PMID 7772607, PMID 14702039, PMID 17974005

Pathway: De Novo Triacylglycerol Biosynthesis TG(14:1(9Z)/18:1(11Z)/22:2(13Z,16Z)) (SMP0020830, PW021705)